# Toluene degradation - Klebsiella michiganensis HKOPL1
KEGG pathway koy00623
Organism: Klebsiella michiganensis HKOPL1 (Prokaryotes > Bacteria > Enterobacteria > Klebsiella)
Projected from a reference pathway through KEGG orthologs, so not all of it need apply to this organism.
Class: Metabolism > Xenobiotics biodegradation and metabolism

## Reactions
  Benzaldehyde => Benzoate. Benzaldehyde + NAD+ + H2O <=> Benzoate + NADH + H+ (R01419, EC 1.2.1.28). Catalysed by benzaldehyde dehydrogenase (NAD): J415_17845.
  3-Hydroxybenzaldehyde => 3-Hydroxybenzoate. 3-Hydroxybenzaldehyde + NAD+ + H2O <=> 3-Hydroxybenzoate + NADH + H+ (R07667, EC 1.2.1.28). Catalysed by benzaldehyde dehydrogenase (NAD): J415_17845.
  4-Hydroxybenzaldehyde => 4-Hydroxybenzoate. 4-Hydroxybenzaldehyde + NAD+ + H2O <=> 4-Hydroxybenzoate + NADH + H+ (R01293, EC 1.2.1.28). Catalysed by benzaldehyde dehydrogenase (NAD): J415_17845.
  3-Chloro-2-methyldienelactone => 3-Chloro-2-methylmaleylacetate. 3-Chloro-2-methyldienelactone + H2O <=> 3-Chloro-2-methylmaleylacetate (R09220, EC 3.1.1.45). Catalysed by carboxymethylenebutenolidase: J415_01985.
  2-Chloro-5-methyl-cis-dienelactone => 2-Chloro-5-methylmaleylacetate. 2-Chloro-5-methyl-cis-dienelactone + H2O <=> 2-Chloro-5-methylmaleylacetate (R09222, EC 3.1.1.45). Catalysed by carboxymethylenebutenolidase: J415_01985.
